One subsystem of AGORA2 Salmonella enterica subsp enterica serovar Enteritidis str 13 1, a genome-scale metabolic model of Salmonella enterica subsp enterica serovar Enteritidis str 13 1, version 2.01: 3 reactions and 1 gene.

- 3-Fluorocyclohexadiene-cis,cis-1,2-diol-1-carboxylate + NAD+ => 3-Fluorocatechol + CO2 + NADH in the cytosol. 3-fluorocyclohexadiene-cis,cis-1,2-diol-1-carboxylate:NAD+oxidoreductase (decarboxylating), encoded by WP_000752163.1.
- 4-Fluorocyclohexadiene-cis,cis-1,2-diol-1-carboxylate + NAD+ <=> 4-Fluorocatechol + CO2 + NADH in the cytosol. 4-fluorocyclohexadiene-cis,cis-1,2-diol-1-carboxylate:NAD+oxidoreductase (decarboxylating), encoded by WP_000752163.1.
- 5-Fluorocyclohexadiene-cis,cis-1,2-diol-1-carboxylate + NAD+ <=> 4-Fluorocatechol + CO2 + NADH in the cytosol. 5-Fluorocyclohexadiene-cis,cis-1,2-diol-1-carboxylate:NAD+oxidoreductase (decarboxylating), encoded by WP_000752163.1.

Subsystem: Fluorobenzoate degradation